One subsystem of AGORA2 Staphylococcus aureus M1068, a genome-scale metabolic model of Staphylococcus aureus M1068, version 2.01: 9 reactions and 8 genes.

reaction | equation | compartment | EC | gene rule | PMID
acetyl-CoA C-acyltransferase (butanoyl-CoA) (r) | Acetyl-CoA + Butanoyl-CoA ⇌ 3-Oxohexanoyl-CoA + CoA | cytosol | 2.3.1.16 | (WW1_RS05520 or WW1_RS06585 or WW1_RS04920) or (WW1_RS05520 or WW1_RS06585) | -
acetyl-CoA C-acyltransferase (hexanoyl-CoA) (r) | Acetyl-CoA + Hexanoyl-CoA (n-C6:0CoA) ⇌ 3-Oxooctanoyl-CoA + CoA | cytosol | 2.3.1.16 | WW1_RS06585 or WW1_RS04920 or WW1_RS05520 | -
acetyl-CoA C-acyltransferase (octanoyl-CoA) (r) | Acetyl-CoA + Octanoyl-CoA (n-C8:0CoA) ⇌ 3-Oxodecanoyl-CoA + CoA | cytosol | 2.3.1.16 | WW1_RS06585 or WW1_RS04920 or WW1_RS05520 | -
acetyl-CoA C-acyltransferase (decanoyl-CoA) (r) | Acetyl-CoA + Decanoyl-CoA (n-C10:0CoA) ⇌ 3-Oxododecanoyl-CoA + CoA | cytosol | 2.3.1.16 | WW1_RS05520 or WW1_RS04920 or WW1_RS06585 | -
acetyl-CoA C-acyltransferase (dodecanoyl-CoA) (r) | Acetyl-CoA + Dodecanoyl-CoA (n-C12:0CoA) ⇌ 3-Oxotetradecanoyl-CoA + CoA | cytosol | 2.3.1.16 | WW1_RS05520 or WW1_RS04920 or WW1_RS06585 | -
acetyl-CoA C-acyltransferase (tetradecanoyl-CoA) (r) | Acetyl-CoA + Tetradecanoyl-CoA (n-C14:0CoA) ⇌ 3-oxopalmitoyl-CoA(4-) + CoA | cytosol | 2.3.1.16 | WW1_RS04920 or WW1_RS06585 or WW1_RS05520 | -
Acetyl Coenzyme A Carboxylase | Acetyl-CoA + ATP + Bicarbonate → ADP + H+ + Malonyl-CoA + phosphate | cytosol | 6.4.1.2 | WW1_RS11450 or WW1_RS11455 | -
Malonyl Coenzyme A-Acp Transacylase | acyl carrier protein + Malonyl-CoA ⇌ CoA + Malonyl-[acyl-carrier protein] | cytosol | 2.3.1.85 | WW1_RS09595 | -
Acetyl Coenzyme A Acp Transacylase | acyl carrier protein + Acetyl-CoA ⇌ Acetyl-ACP + CoA | cytosol | 2.3.1.38 | WW1_RS08370 and WW1_RS08375 | -

Subsystem: Fatty acid oxidation